Exchange and demand reactions in Finegoldia magna
Subsystem of 1260.11 (emmamglass/ProbioticsAndWomensHealth), a genome-scale metabolic model of Finegoldia magna. It holds 55 reactions.

Boundary reactions, cytosol, leaves the system: Biomass.
Boundary reactions, extracellular, both ways: Adenosine; Inosine; Nicotinamide; Thiamin; L-Methionine; Mn2+; L-Glutamate; Cl-; Trithionate; Deoxycytidine; L-Phenylalanine; L-Tryptophan; L-Proline; Tetrathionate; BIOT; L-Alanine; L-Valine; Phosphate; Riboflavin; Thyminose; Nitrate; Fe2+; K+; Ca2+; Na+; L-Leucine; Pyridoxol; L-Histidine; Citrulline; Oxaloacetate; Co2+; Mg; L-Cysteine; Folate; L-Malate; L-Tyrosine; PAN; Sulfite; methymenaquinol 7; H2O; H+; D-glucose-6-phosphate; Ubiquinol-8; Nitrite; L-Arginine; L-Asparagine; L-Aspartate; L-Glutamine; Glycine; L-Isoleucine; L-Lysine; L-Serine; L-Threonine; D-Glucose.